Bacterial secretion system - Vibrio cholerae O1 El Tor N16961
KEGG pathway vch03070
Organism: Vibrio cholerae O1 El Tor N16961 (Prokaryotes > Bacteria > other Gammaproteobacteria > Vibrio)
The steps and any description are KEGG's general ones. This genome's genes are matched to them by orthology.
Class: Environmental Information Processing > Membrane transport

Gram-negative bacteria secrete a wide range of proteins whose functions include biogenesis of organelles, such as pilli and flagella, nutrient acquisition, virulence, and efflux of drugs and other toxins. Six distinct secretion systems have been shown to mediate protein export through the inner and outer membranes of Gram-negative bacteria. These pathways are highly conserved throughout the Gram-negative bacterial species. In Gram-positive bacteria, secreted proteins are commonly translocated across the single membrane by the Sec pathway or the two-arginine (Tat) pathway.

## Genes
  VC_1565: outer membrane protein TolC, putative [K12340]
  VC_1606: conserved hypothetical protein [K12340]
  VC_2436: outer membrane protein TolC [K12340]
  VC_2734: general secretion pathway protein [K02452]

## Compounds on the reference map, across all species
ATP
